A KEGG organism pathway
Organism: Selenomonas sp. TAMA-11512 (Prokaryotes > Bacteria > other Bacillota > Selenomonas)
Genes are placed on KEGG's reference pathway by orthology. The organism may not use every step.
Only part of this genome's gene assignments is listed here.

Reaction sequence 1 (genes listed for only part of it):
1. Malonyl-[acyl-carrier protein] => Malonyl-[acp] methyl ester. Reaction R09543.
2. Malonyl-[acp] methyl ester => 3-Ketoglutaryl-[acp] methyl ester. Malonyl-[acp] methyl ester + Malonyl-[acyl-carrier protein] <=> 3-Ketoglutaryl-[acp] methyl ester + CO2 + Acyl-carrier protein (R10115, EC 2.3.1.179). Catalysed by 3-oxoacyl-[acyl-carrier-protein] synthase II: fabF (TAMA11512_18570).
3. 3-Ketoglutaryl-[acp] methyl ester => 3-Hydroxyglutaryl-[acp] methyl ester. 3-Ketoglutaryl-[acp] methyl ester + NADPH + H+ <=> 3-Hydroxyglutaryl-[acp] methyl ester + NADP+ (R10116, EC 1.1.1.100). Catalysed by 3-oxoacyl-[acyl-carrier protein] reductase: fabG (TAMA11512_18600).
4. 3-Hydroxyglutaryl-[acp] methyl ester => Enoylglutaryl-[acp] methyl ester. 3-Hydroxyglutaryl-[acp] methyl ester <=> Enoylglutaryl-[acp] methyl ester + H2O (R10117, EC 4.2.1.59). Catalysed by 3-hydroxyacyl-[acyl-carrier-protein] dehydratase: fabZ (TAMA11512_19740).
5. Enoylglutaryl-[acp] methyl ester => Glutaryl-[acp] methyl ester. Reaction R10118.
6. Glutaryl-[acp] methyl ester => 3-Ketopimeloyl-[acp] methyl ester. Glutaryl-[acp] methyl ester + Malonyl-[acyl-carrier protein] <=> 3-Ketopimeloyl-[acp] methyl ester + CO2 + Acyl-carrier protein (R10119, EC 2.3.1.179). Catalysed by 3-oxoacyl-[acyl-carrier-protein] synthase II: fabF.
7. 3-Ketopimeloyl-[acp] methyl ester => 3-Hydroxypimeloyl-[acp] methyl ester. 3-Ketopimeloyl-[acp] methyl ester + NADPH + H+ <=> 3-Hydroxypimeloyl-[acp] methyl ester + NADP+ (R10120, EC 1.1.1.100). Catalysed by 3-oxoacyl-[acyl-carrier protein] reductase: fabG.
8. 3-Hydroxypimeloyl-[acp] methyl ester => Enoylpimeloyl-[acp] methyl ester. 3-Hydroxypimeloyl-[acp] methyl ester <=> Enoylpimeloyl-[acp] methyl ester + H2O (R10121, EC 4.2.1.59). Catalysed by 3-hydroxyacyl-[acyl-carrier-protein] dehydratase: fabZ.
9. Enoylpimeloyl-[acp] methyl ester => Pimeloyl-[acyl-carrier protein] methyl ester. Reaction R10122.
10. Pimeloyl-[acyl-carrier protein] methyl ester => Pimeloyl-[acyl-carrier protein]. Reaction R09725.

Further reactions:
- Dethiobiotin => Biotin. Dethiobiotin + Sulfur donor + 2 S-Adenosyl-L-methionine + 2 e- + 2 H+ <=> Biotin + 2 L-Methionine + 2 5'-Deoxyadenosine (R01078, EC 2.8.1.6). Catalysed by biotin synthase: hydE (TAMA11512_04010), bioB (TAMA11512_09890).
- Biotin => Biotinyl-5'-AMP. ATP + Biotin <=> Diphosphate + Biotinyl-5'-AMP (R01074, EC 6.3.4.15). Catalysed by BirA family transcriptional regulator, biotin operon repressor / biotin---[acetyl-CoA-carboxylase] ligase: TAMA11512_06870.
- Biotinyl-5'-AMP => Holo-[carboxylase]. Biotinyl-5'-AMP + Apo-[carboxylase] <=> AMP + Holo-[carboxylase] (R05145, EC 6.3.4.15). Catalysed by BirA family transcriptional regulator, biotin operon repressor / biotin---[acetyl-CoA-carboxylase] ligase: TAMA11512_06870.

The pathway described above: Biotin metabolism - Selenomonas sp. TAMA-11512
KEGG pathway selm00780
Class: Metabolism > Metabolism of cofactors and vitamins
